androstenedione degradation in Oribacterium sp. P6A1
Subsystem of Oribacterium_sp._P6A1_[OrispP6A1_FD]-draft (thh32/MiMiC2), a genome-scale metabolic model of Oribacterium sp. P6A1. It holds 19 reactions and 1 gene.

- NAD + (S)-3-Hydroxybutyryl-CoA <=> H+ + NADH + Acetoacetyl-CoA in the cytosol. (S)-3-Hydroxybutanoyl-CoA:NAD+ oxidoreductase (EC 1.1.1.35), encoded by scaffold00025_34129_35013. KEGG R01975; MetaNetX MNXR100541.
- NAD + (S)-3-Hydroxyhexadecanoyl-CoA <=> H+ + NADH + 3-Oxopalmitoyl-CoA in the cytosol. (S)-3-Hydroxyhexadecanoyl-CoA:NAD+ oxidoreductase (EC 1.1.1.35), encoded by scaffold00025_34129_35013. KEGG R04737; MetaNetX MNXR100548.
- NAD + (S)-3-Hydroxydodecanoyl-CoA <=> H+ + NADH + 3-Oxododecanoyl-CoA in the cytosol. (S)-3-Hydroxydodecanoyl-CoA:NAD+ oxidoreductase (EC 1.1.1.35), encoded by scaffold00025_34129_35013. KEGG R04741; MetaNetX MNXR100546.
- NAD + (S)-Hydroxydecanoyl-CoA <=> H+ + NADH + 3-Oxodecanoyl-CoA in the cytosol. (S)-Hydroxydecanoyl-CoA:NAD+ oxidoreductase (EC 1.1.1.35), encoded by scaffold00025_34129_35013. KEGG R04743; MetaNetX MNXR100545.
- NAD + (S)-Hydroxyoctanoyl-CoA <=> H+ + NADH + 3-Oxooctanoyl-CoA in the cytosol. (S)-Hydroxyoctanoyl-CoA:NAD+ oxidoreductase (EC 1.1.1.35), encoded by scaffold00025_34129_35013. KEGG R04745; MetaNetX MNXR100544.
- NAD + (S)-Hydroxyhexanoyl-CoA <=> H+ + NADH + 3-Oxohexanoyl-CoA in the cytosol. (S)-Hydroxyhexanoyl-CoA:NAD+ oxidoreductase (EC 1.1.1.35), encoded by scaffold00025_34129_35013. KEGG R04748; MetaNetX MNXR100543.
- NAD + 3alpha,7alpha,24-Trihydroxy-5beta-cholestanoyl-CoA <=> H+ + NADH + 3alpha,7alpha-Dihydroxy-5beta-24-oxocholestanoyl-CoA in the cytosol. 3alpha,7alpha,24-trihydroxy-5beta-cholestanoyl-CoA:NAD+ oxidoreductase (EC 1.1.1.35), encoded by scaffold00025_34129_35013. KEGG R04810; MetaNetX MNXR109134.
- NAD + 3alpha,7alpha,12alpha,24-Tetrahydroxy-5beta-cholestanoyl-CoA <=> H+ + NADH + 3alpha,7alpha,12alpha-Trihydroxy-5beta-24-oxocholestanoyl-CoA in the cytosol. 3alpha,7alpha,12alpha,24-tetrahydroxy-5beta-cholestanoyl-CoA:NAD+ oxidoreductase (EC 1.1.1.35), encoded by scaffold00025_34129_35013. KEGG R04812; MetaNetX MNXR109136.
- NAD + (24R,25R)-3alpha,7alpha,12alpha,24-Tetrahydroxy-5beta-cholestan-26- oyl-CoA <=> H+ + NADH + 3alpha,7alpha,12alpha-Trihydroxy-5beta-24-oxocholestanoyl-CoA in the cytosol. 3alpha,7alpha,12alpha,24-tetrahydroxy-5beta-cholestanoyl-CoA:NAD+ oxidoreductase (EC 1.1.1.35), encoded by scaffold00025_34129_35013.
- NAD + (Hydroxymethylphenyl)succinyl-CoA <=> H+ + NADH + Benzoylsuccinyl-CoA in the cytosol. (3S)-3-Hydroxyacyl-CoA:NAD+ oxidoreductase (EC 1.1.1.35), encoded by scaffold00025_34129_35013. KEGG R05575; MetaNetX MNXR109693.
- H+ + NADH + 3-Oxoadipyl-CoA => NAD + (3S)-3-Hydroxyadipyl-CoA in the cytosol. (S)-3-hydroxyacyl-CoA:NAD+ oxidoreductase (EC 1.1.1.35), encoded by scaffold00025_34129_35013. KEGG R06941; MetaNetX MNXR100555.
- NAD + (S)-3-Hydroxyacyl-CoA <=> H+ + NADH + 3-Oxoacyl-CoA in the cytosol. (3S)-3-Hydroxyacyl-CoA:NAD+ oxidoreductase (EC 1.1.1.35), encoded by scaffold00025_34129_35013. KEGG R01778; MetaNetX MNXR100551.
- H+ + NADH + 3-Oxotetradecanoyl-CoA => NAD + (S)-3-Hydroxytetradecanoyl-CoA in the cytosol. (S)-3-Hydroxytetradecanoyl-CoA:NAD+ oxidoreductase (EC 1.1.1.35), encoded by scaffold00025_34129_35013. KEGG R04739; MetaNetX MNXR100547.
- NAD + 3-Hydroxy-OPC8-CoA <=> H+ + NADH + 3-Oxo-OPC8-CoA in the cytosol. rxn07680 (EC 1.1.1.35), encoded by scaffold00025_34129_35013. KEGG R07890; MetaNetX MNXR111473.
- NAD + 3-Hydroxy-OPC6-CoA <=> H+ + NADH + 3-Oxo-OPC6-CoA in the cytosol. rxn07684 (EC 1.1.1.35), encoded by scaffold00025_34129_35013. KEGG R07894; MetaNetX MNXR111477.
- NAD + 3-Hydroxy-OPC4-CoA <=> H+ + NADH + 3-Oxo-OPC4-CoA in the cytosol. rxn07688 (EC 1.1.1.35), encoded by scaffold00025_34129_35013. KEGG R07898; MetaNetX MNXR111481.
- NAD + 3-Hydroxy-5-methylhex-4-enoyl-CoA <=> H+ + NADH + 5-Methyl-3-oxo-4-hexenoyl-CoA in the cytosol. 3-hydroxy-5-methylhex-4-enoyl-CoA:NAD+ oxidoreductase (EC 1.1.1.35), encoded by scaffold00025_34129_35013. KEGG R08094; MetaNetX MNXR111673.
- NAD + (S)-3-Hydroxyoctadecanoyl-CoA => H+ + NADH + 3-Oxostearoyl-CoA in the cytosol. 3-hydroxyacyl-CoA dehydrogenase (3-oxooctadecanoyl-CoA) (EC 1.1.1.35), encoded by scaffold00025_34129_35013.
- NAD + (2R)-3-hydroxy-2-methylpropanoate <=> H+ + NADH + (2S)-2-methyl-3-oxopropanoate in the cytosol. 3-Hydroxy-2-methylpropanoate:NAD+ oxidoreductase (EC 1.1.1.35), encoded by scaffold00025_34129_35013.